Reactions with no subsystem in Komagataella phaffii GS115 (part 6 of 9)
Subsystem of Model Exported from COBRA Toolbox (iAMB-RWTH-Aachen/Opol-GSMM), a genome-scale metabolic model of Komagataella phaffii GS115. It holds 1770 reactions and 1058 genes.

reaction | equation | compartment | EC | gene rule | PMID
r1632: mannose-(inositol-P)2-ceramide synthase (ceramide-4, 26C), yeast-specific | phosphatidyl-1D-myo-inositol, yeast-specific + mannose-1D-myo-Inositol 1-phosphate -> 1,2-Diacylglycerol, yeast-specific + mip2c426_SC | cytosol | - | PAS_chr3_0735 | -
r1629: Mannose-(inositol-P)2-ceramide, ceramide-4 (26C) phospholipase C | H2O + mip2c426_SC -> H+ + cer4_26 + man2manmi1p-D | cytosol | - | PAS_chr4_0866 | -
r1634: Mannose-inositol phosphorylceramide, ceramide-4 (26C) phospholipase C | H2O + mannose-1D-myo-Inositol 1-phosphate -> H+ + cer4_26 + manmanmi1p-D | cytosol | - | PAS_chr4_0866 | -
r1536: Mannose inositol phosphorylceramide ceramide 3 24C yeast specific | GDP-D-mannose + Inositol phosphorylceramide, ceramide-3 (26C), yeast-specific -> H+ + GDP + mannose-inositol phosphorylceramide, ceramide-3 (26C) | cytosol | - | NA | -
r1530: mannose-(inositol-P)2-ceramide synthase (ceramide-3, 26C), yeast-specific | phosphatidyl-1D-myo-inositol, yeast-specific + mannose-inositol phosphorylceramide, ceramide-3 (26C) -> 1,2-Diacylglycerol, yeast-specific + mannose-(inositol-P)2-ceramide, ceramide-3 (26C), yeast-specific | cytosol | - | PAS_chr3_0735 | -
r1542: Mannose-(inositol-P)2-ceramide, ceramide-3 (26C) phospholipase C | H2O + mannose-(inositol-P)2-ceramide, ceramide-3 (26C), yeast-specific -> H+ + Ceramide-3 (Phytosphingosine:n-C26:0OH) + Mannose-(inositol-P)2 | cytosol | 3.1.4.12 | PAS_chr4_0866 | -
r1548: Mannose-inositol phosphorylceramide, ceramide-3 (26C) phospholipase C | H2O + mannose-inositol phosphorylceramide, ceramide-3 (26C) -> H+ + mannose-1D-myo-Inositol 1-phosphate + Ceramide-3 (Phytosphingosine:n-C26:0OH) | cytosol | 3.1.4.12 | PAS_chr4_0866 | -
r1585: mannose-inositol phosphorylceramide synthase (ceramide-3, 26C), yeast-specific | GDP-D-mannose + Inositol phosphorylceramide, ceramide-3 (26C), yeast-specific -> H+ + GDP + mannose-inositol phosphorylceramide, ceramide-3 (26C) | cytosol | - | PAS_chr1-3_0218 | -
r1513: Inositol phosphoryceramide synthase (ceramide-2, 26C), yeast-specific | phosphatidyl-1D-myo-inositol, yeast-specific + Ceramide-2 (Phytosphingosine:n-C26:0) -> 1,2-Diacylglycerol, yeast-specific + Inositol phosphorylceramide, ceramide-2 (26C), yeast-specific | cytosol | - | PAS_chr2-2_0330 | -
r1522: inositol phosphorylceramide, ceramide-2 (26C) phospholipase C | H2O + Inositol phosphorylceramide, ceramide-2 (26C), yeast-specific -> H+ + 1D-myo-Inositol 1-phosphate + Ceramide-2 (Phytosphingosine:n-C26:0) | cytosol | 3.1.4.12 | PAS_chr4_0866 | -
r1640: Ceramidase (cer2_26) | H2O + Ceramide-2 (Phytosphingosine:n-C26:0) -> hexacosanoate (n-C26:0) + Phytosphingosine | cytosol | - | PAS_chr2-2_0252 or PAS_c034_0025 | -
r506: fatty-acid--CoA ligase (n-C26:0) | ATP + CoA + hexacosanoate (n-C26:0) -> Diphosphate + AMP + Hexacosanoyl-CoA (n-C26:0CoA) | cytosol | - | PAS_chr2-1_0785 or PAS_chr4_0352 or PAS_chr1-4_0080 | -
r1533: Mannose inositiol phophorylceramide synthase | GDP-D-mannose + Inositol phosphorylceramide, ceramide-2 (26C), yeast-specific -> H+ + GDP + mannose-inositol phosphorylceramide, ceramide-2 (26C), yeast-specific | cytosol | - | NA | -
r1527: mannose-(inositol-P)2-ceramide synthase (ceramide-2, 24C), yeast-specific | phosphatidyl-1D-myo-inositol, yeast-specific + mannose-inositol phosphorylceramide, ceramide-2 (26C), yeast-specific -> 1,2-Diacylglycerol, yeast-specific + mannose-(inositol-P)2-ceramide, ceramide-2 (26C), yeast-specific | cytosol | - | PAS_chr3_0735 | -
r1540: Mannose-(inositol-P)2-ceramide, ceramide-2 (26C) phospholipase C | H2O + mannose-(inositol-P)2-ceramide, ceramide-2 (26C), yeast-specific -> H+ + Ceramide-2 (Phytosphingosine:n-C26:0) + Mannose-(inositol-P)2 | cytosol | 3.1.4.12 | PAS_chr4_0866 | -
r1546: Mannose-inositol phosphorylceramide, ceramide-2 (26C) phospholipase C | H2O + mannose-inositol phosphorylceramide, ceramide-2 (26C), yeast-specific -> H+ + mannose-1D-myo-Inositol 1-phosphate + Ceramide-2 (Phytosphingosine:n-C26:0) | cytosol | 3.1.4.12 | PAS_chr4_0866 | -
r1583: mannose-inositol phosphorylceramide synthase (ceramide-2, 26C), yeast-specific | GDP-D-mannose + Inositol phosphorylceramide, ceramide-2 (26C), yeast-specific -> H+ + GDP + mannose-inositol phosphorylceramide, ceramide-2 (26C), yeast-specific | cytosol | - | PAS_chr1-3_0218 | -
r1510: Ceramide-2' synthase (26C) | H+ + NADPH + O2 + Ceramide-1 (Sphinganine:n-C26:0) -> H2O + NADP+ + Ceramide-2' (Sphinganine:n-C26:0OH) | cytosol | - | PAS_chr3_0535 | -
r1515: Inositol phosphorylceramide synthase (ceramide-1, 26C), yeast-specific | phosphatidyl-1D-myo-inositol, yeast-specific + Ceramide-1 (Sphinganine:n-C26:0) -> 1,2-Diacylglycerol, yeast-specific + Inositol phosphorylceramide, ceramide-1 (26C), yeast-specific | cytosol | - | PAS_chr2-2_0330 | -
r1520: inositol phosphorylceramide, ceramide-1 (26C) phospholipase C | H2O + Inositol phosphorylceramide, ceramide-1 (26C), yeast-specific -> H+ + 1D-myo-Inositol 1-phosphate + Ceramide-1 (Sphinganine:n-C26:0) | cytosol | 3.1.4.12 | PAS_chr4_0866 | -
r1591: Ceramidase (cer1_26) | H2O + Ceramide-1 (Sphinganine:n-C26:0) -> hexacosanoate (n-C26:0) + Sphinganine | cytosol | - | PAS_chr2-2_0252 or PAS_c034_0025 | -
r1532: Mannose inositiol phophorylceramide synthase | GDP-D-mannose + Inositol phosphorylceramide, ceramide-1 (26C), yeast-specific -> H+ + GDP + mannose-inositol phosphorylceramide, ceramide-1 (26C), yeast-specific | cytosol | - | NA | -
r1526: mannose-(inositol-P)2-ceramide synthase (ceramide-1, 26C), yeast-specific | phosphatidyl-1D-myo-inositol, yeast-specific + mannose-inositol phosphorylceramide, ceramide-1 (26C), yeast-specific -> 1,2-Diacylglycerol, yeast-specific + mannose-(inositol-P)2-ceramide, ceramide-1 (26C), yeast-specific | cytosol | - | PAS_chr3_0735 | -
r1538: Mannose-(inositol-P)2-ceramide, ceramide-1 (26C) phospholipase C | H2O + mannose-(inositol-P)2-ceramide, ceramide-1 (26C), yeast-specific -> H+ + Ceramide-1 (Sphinganine:n-C26:0) + Mannose-(inositol-P)2 | cytosol | 3.1.4.12 | PAS_chr4_0866 | -
r1544: Mannose-inositol phosphorylceramide, ceramide-1 (26C) phospholipase C | H2O + mannose-inositol phosphorylceramide, ceramide-1 (26C), yeast-specific -> H+ + mannose-1D-myo-Inositol 1-phosphate + Ceramide-1 (Sphinganine:n-C26:0) | cytosol | 3.1.4.12 | PAS_chr4_0866 | -
r1581: mannose-inositol phosphorylceramide synthase (ceramide-1, 26C), yeast-specific | GDP-D-mannose + Inositol phosphorylceramide, ceramide-1 (26C), yeast-specific -> H+ + GDP + mannose-inositol phosphorylceramide, ceramide-1 (26C), yeast-specific | cytosol | - | PAS_chr1-3_0218 | -
r2405: malonic semialdehyde oxidative decarboxylase | NAD+ + CoA + 3-oxopropanoate -> NADH + CO2 + Acetyl-CoA | cytosol | 1.2.1.18 | PAS_chr4_0470 | -
r2269: 3-(indol-3-yl)pyruvate carboxy-lyase | Indolepyruvate -> CO2 + Indole-3-acetaldehyde | cytosol | - | NA | -
r277: aldehyde dehydrogenase (tryptophol, NAD) | H+ + NADH + Indole-3-acetaldehyde -> NAD+ + Indole-3-ethanol | cytosol | 1.1.1.1, 1.1.1.284 | PAS_chr2-1_0472 or PAS_chr3_1028 | -
r2267: aldehyde dehydrogenase (indole-3-acetaldehyde, NADP) | H2O + NADP+ + Indole-3-acetaldehyde -> 2 H+ + NADPH + Indole-3-acetate | cytosol | 1.2.1.3, 1.2.1.18, 1.2.1.27 | PAS_chr2-1_0506 or PAS_chr3_0987 or PAS_chr4_0043 or PAS_chr4_0470 | -
r2274: Indole-3-pyruvate decarboxylase | H+ + Indolepyruvate <-> CO2 + Indole-3-acetaldehyde | cytosol | 4.1.1.1, 3.5.1.4 | PAS_chr3_0188 or PAS_chr3_0095 | -
r2271: oxygen 2-oxidoreductase | O2 + L-Phenylalanine -> H2O + CO2 + 2-Phenylacetamide | cytosol | - | NA | -
r2273: amidase | H2O + 2-Phenylacetamide -> Ammonium + Phenylacetic acid | cytosol | 3.5.1.4 | PAS_chr3_0283 | -
r2278: phenylacetate 2-hydroxylase | H+ + NADH + O2 + Phenylacetic acid -> NAD+ + H2O + 2-Hydroxyphenylacetate | cytosol | 1.14.13.- | PAS_chr3_0864 | -
r2301: unclear reaction | Phenylacetic acid -> 4-Hydroxyphenylacetate | cytosol | - | - | -
r2299: 4-hydroxyphenylacetate,NADH:oxygen oxidoreductase | H+ + NADH + O2 + 4-Hydroxyphenylacetate -> NAD+ + H2O + Homogentisate C8H7O4 | cytosol | - | - | -
r2305: Homogentisate:oxygen 1,2-oxidoreductase (decyclizing) | O2 + Homogentisate C8H7O4 -> H+ + 4 Maleylacetoacetate C8H6O6 | cytosol | - | - | -
r2306: maleylacetoacetate isomerase | 4 Maleylacetoacetate C8H6O6 -> 4 Fumarylacetoacetate C8H6O6 | cytosol | - | - | -
r2304: fumarylacetoacetase | H2O + 4 Fumarylacetoacetate C8H6O6 -> H+ + Fumarate + Acetoacetate | cytosol | - | PAS_chr1-1_0164 | -
r1397: adenylosuccinate lyase | (S)-2-[5-Amino-1-(5-phospho-D-ribosyl)imidazole-4-carboxamido]succinate <-> Fumarate + 5-Amino-1-(5-Phospho-D-ribosyl)imidazole-4-carboxamide | cytosol | 4.3.2.2 | PAS_chr2-2_0329 | -
r1399: adenylsuccinate lyase | N6-(1,2-Dicarboxyethyl)-AMP <-> AMP + Fumarate | cytosol | 4.3.2.2 | PAS_chr2-2_0329 | -
r1415: Fumarate dependent DHORD | Fumarate + (S)-Dihydroorotate -> Succinate + Orotate | cytosol | 1.3.5.2 | PAS_chr2-2_0021 | -
r1422: orotate phosphoribosyltransferase | 5-Phospho-alpha-D-ribose 1-diphosphate + Orotate <-> Diphosphate + Orotidine 5'-phosphate | cytosol | 2.4.2.10 | PAS_chr3_1197 | -
r1423: orotidine-5'-phosphate decarboxylase | H+ + Orotidine 5'-phosphate -> CO2 + UMP | cytosol | 4.1.1.23 | PAS_chr3_0381 | -
r1430: phosphoribosylglycinamide synthase | ATP + Glycine + 5-Phospho-beta-D-ribosylamine <-> ADP + H+ + Phosphate + N1-(5-Phospho-D-ribosyl)glycinamide | cytosol | 6.3.4.13, 6.3.3.1 | PAS_chr3_0770 | -
r1429: phosphoribosylglycinamide formyltransferase, irreversible | 10-Formyltetrahydrofolate + N1-(5-Phospho-D-ribosyl)glycinamide -> H+ + 5,6,7,8-Tetrahydrofolate + N2-Formyl-N1-(5-phospho-D-ribosyl)glycinamide | cytosol | 2.1.2.2 | PAS_chr2-1_0121 | -
r1428: phosphoribosylformylglycinamidine synthase | ATP + H2O + L-Glutamine + N2-Formyl-N1-(5-phospho-D-ribosyl)glycinamide -> ADP + H+ + Phosphate + L-Glutamate + 2-(Formamido)-N1-(5-phospho-D-ribosyl)acetamidine | cytosol | 6.3.5.3 | PAS_chr1-4_0551 | -
r1425: phosphoribosylaminoimidazole synthase | ATP + 2-(Formamido)-N1-(5-phospho-D-ribosyl)acetamidine -> ADP + 2 H+ + Phosphate + 5-amino-1-(5-phospho-D-ribosyl)imidazole | cytosol | 6.3.4.13, 6.3.3.1 | PAS_chr3_0770 | -
r1424: phosphoribosylaminoimidazole carboxylase | CO2 + 5-amino-1-(5-phospho-D-ribosyl)imidazole <-> H+ + 5-amino-1-(5-phospho-D-ribosyl)imidazole-4-carboxylate | cytosol | 4.1.1.21 | PAS_chr3_0085 | -
r1427: phosphoribosylaminoimidazolesuccinocarboxamide synthase | ATP + L-Aspartate + 5-amino-1-(5-phospho-D-ribosyl)imidazole-4-carboxylate <-> ADP + H+ + Phosphate + (S)-2-[5-Amino-1-(5-phospho-D-ribosyl)imidazole-4-carboxamido]succinate | cytosol | 6.3.2.6 | PAS_chr1-4_0450 | -
r1720: 4-amino-5-hydroxymethyl-2-methylpyrimidine synthetase | H+ + 5-amino-1-(5-phospho-D-ribosyl)imidazole -> Phosphate + Glycolaldehyde + 4-Amino-5-hydroxymethyl-2-methylpyrimidine | cytosol | - | - | -
r923: glycolaldehyde dehydrogenase | NAD+ + H2O + Glycolaldehyde -> 2 H+ + NADH + Glycolate C2H3O3 | cytosol | - | - | -
r924: glycolate oxidase | H+ + NADPH + Glyoxylate <-> NADP+ + Glycolate C2H3O3 | cytosol | - | PAS_chr4_0593 | -
r1717: thiamine thiazole synthase | NAD+ + Glycine + Sulfur -> 3 H2O + Nicotinamide + ADP-5-ethyl-4-methylthiazole-2-carboxylate | cytosol | - | PAS_chr3_0648 | -
r1718: nudix hydrolase | H2O + ADP-5-ethyl-4-methylthiazole-2-carboxylate -> AMP + 2-(2-Carboxy-4-methylthiazol-5-yl)ethyl phosphate | cytosol | 2.7.1.18 | NA | -
r1086: Nicotinamide N-methyltransferase | S-Adenosyl-L-methionine + Nicotinamide -> S-Adenosyl-L-homocysteine + 1-Methylnicotinamide | cytosol | 2.1.1.1 | PAS_chr3_1002 | -
r1090: Nicotinamide amidohydrolase | H2O + Nicotinamide -> Ammonium + Nicotinate | cytosol | 3.5.1.19 | PAS_chr3_0361 | -
r1085: NAPRTase | H+ + 5-Phospho-alpha-D-ribose 1-diphosphate + Nicotinate -> Diphosphate + Nicotinate D-ribonucleotide | cytosol | 6.3.4.21 | PAS_chr2-1_0221 | -
r2397: nucleotide phosphatase | Phosphate + Nicotinate D-ribonucleoside <-> H+ + alpha-D-Ribose 1-phosphate + Nicotinate | cytosol | - | PAS_chr1-1_0132 | -
r1093: NAD-dependent histone deacetylase SIR2 | NAD+ + H2O <-> Nicotinamide + ADP-ribose | cytosol | 3.5.1.- | PAS_chr1-1_0374 or PAS_chr1-4_0315 or PAS_chr2-1_0513 or PAS_chr4_0474 | -
r1136: ADPribose diphosphatase | H2O + ADP-ribose -> 2 H+ + alpha-D-Ribose 5-phosphate + AMP | cytosol | - | PAS_chr2-1_0760 | -
r42: ribose-5-phosphate isomerase | D-Ribulose 5-phosphate <-> alpha-D-Ribose 5-phosphate | cytosol | 5.3.1.6 | PAS_chr4_0212 or PAS_chr4_0213 | -
r43: ribokinase | ATP + D-Ribose <-> ADP + H+ + alpha-D-Ribose 5-phosphate | cytosol | 2.7.1.15 | PAS_chr3_0604 | -
r45: phosphoribosylpyrophosphate synthetase | ATP + alpha-D-Ribose 5-phosphate <-> H+ + AMP + 5-Phospho-alpha-D-ribose 1-diphosphate | cytosol | 2.7.6.1 | PAS_chr2-2_0174 or PAS_chr3_0062 or PAS_chr1-1_0436 or PAS_chr1-1_0006 | -
r928: ATP phosphoribosyltransferase | ATP + 5-Phospho-alpha-D-ribose 1-diphosphate -> Diphosphate + 1-(5-Phosphoribosyl)-ATP | cytosol | 2.4.2.17 | PAS_chr1-4_0234 | -
r936: phosphoribosyl-ATP pyrophosphatase | H2O + 1-(5-Phosphoribosyl)-ATP -> H+ + Diphosphate + 1-(5-Phosphoribosyl)-AMP | cytosol | 3.6.1.31, 3.5.4.19, 1.1.1.23 | PAS_chr1-4_0160 | -
r935: phosphoribosyl-AMP cyclohydrolase | H2O + 1-(5-Phosphoribosyl)-AMP -> 1-(5-Phosphoribosyl)-5-[(5-phosphoribosylamino)methylideneamino]imidazole-4-carboxamide | cytosol | 3.6.1.31, 3.5.4.19, 1.1.1.23 | PAS_chr1-4_0160 | -
r925: 1-(5-phosphoribosyl)-5-[(5-phosphoribosylamino)methylideneamino)imidazole-4-carboxamide isomerase (irreversible) | 1-(5-Phosphoribosyl)-5-[(5-phosphoribosylamino)methylideneamino]imidazole-4-carboxamide -> 5-[(5-phospho-1-deoxyribulos-1-ylamino)methylideneamino]-1-(5-phosphoribosyl)imidazole-4-carboxamide | cytosol | 5.3.1.16 | PAS_chr4_0343 | -
r933: Imidazole-glycerol-3-phosphate synthase | L-Glutamine + 5-[(5-phospho-1-deoxyribulos-1-ylamino)methylideneamino]-1-(5-phosphoribosyl)imidazole-4-carboxamide -> H+ + L-Glutamate + 5-Amino-1-(5-Phospho-D-ribosyl)imidazole-4-carboxamide + D-erythro-1-(Imidazol-4-yl)glycerol 3-phosphate | cytosol | 2.4.2.-, 4.1.3.- | PAS_chr4_0703 | -
r934: imidazoleglycerol-phosphate dehydratase | D-erythro-1-(Imidazol-4-yl)glycerol 3-phosphate -> H2O + 3-(Imidazol-4-yl)-2-oxopropyl phosphate | cytosol | 4.2.1.19 | PAS_chr3_0788 | -
r1178: guanine phosphoribosyltransferase | 5-Phospho-alpha-D-ribose 1-diphosphate + Guanine -> Diphosphate + GMP | cytosol | - | PAS_chr3_0887 | -
r1179: hypoxanthine phosphoribosyltransferase (Hypoxanthine) | 5-Phospho-alpha-D-ribose 1-diphosphate + Hypoxanthine -> Diphosphate + IMP | cytosol | - | PAS_chr3_0887 | -
r205: argininosuccinate lyase | L-Aspartate + GTP + IMP -> Phosphate + GDP + N6-(1,2-Dicarboxyethyl)-AMP | cytosol | 4.3.2.1 | PAS_chr1-1_0389 | -
r206: argininosuccinate synthase, reversible | N6-(1,2-Dicarboxyethyl)-AMP -> AMP + Fumarate | cytosol | 6.3.4.5 | PAS_chr3_0216 | -
r1154: 5'-nucleotidase (IMP) | H2O + IMP -> Phosphate + Inosine | cytosol | - | - | -
r1126: insosine kinase | ATP + Inosine -> ADP + H+ + IMP | cytosol | - | - | -
r1398: adenylosuccinate synthase | L-Aspartate + GTP + IMP -> 2 H+ + Phosphate + GDP + N6-(1,2-Dicarboxyethyl)-AMP | cytosol | 6.3.4.4 | PAS_chr4_0613 | -
r1421: IMP dehydrogenase | NAD+ + H2O + IMP -> H+ + NADH + Xanthosine 5'-phosphate | cytosol | - | NA | -
r1416: glutamine phosphoribosyldiphosphate amidotransferase | H2O + 5-Phospho-alpha-D-ribose 1-diphosphate + L-Glutamine -> Diphosphate + L-Glutamate + 5-Phospho-beta-D-ribosylamine | cytosol | 2.4.2.14 | PAS_chr1-1_0430 | -
r1434: uracil phosphoribosyltransferase | 5-Phospho-alpha-D-ribose 1-diphosphate + Uracil -> Diphosphate + UMP | cytosol | 2.4.2.9 | PAS_chr1-1_0262 | -
r1437: yUMP synthetase | alpha-D-Ribose 5-phosphate + Uracil <-> H2O + Pseudouridine 5'-phosphate | cytosol | 5.4.99.25 | PAS_chr1-4_0212 or PAS_chr1-3_0271 or PAS_chr2-1_0067 | -
r2303: 4-Hydroxyphenylpyruvate:oxygen oxidoreductase | O2 + 3-(4-Hydroxyphenyl)pyruvate -> CO2 + Homogentisate C8H7O4 | cytosol | - | PAS_chr4_0335 | -
r875: L-serine deaminase | L-Serine -> Pyruvate + Ammonium | cytosol | 4.3.1.17, 4.3.1.19 | PAS_chr2-2_0408 | -
r876: L-serine dehydrogenase | NADP+ + L-Serine <-> H+ + NADPH + 2-Aminomalonate semialdehyde | cytosol | 1.1.1.381, 1.1.1.- | PAS_chr3_0349 | -
r877: spontaneous reaction | 2-Aminomalonate semialdehyde -> CO2 + Aminoacetaldehyde | cytosol | - | NA | -
r885: L-serine dehydrogenase, spontaneous | H+ + 2-Aminomalonate semialdehyde -> CO2 + Aminoacetaldehyde | cytosol | - | NA | -
r883: L-Serine:glyoxylate aminotransferase | Glyoxylate + L-Serine -> Glycine + Hydroxypyruvate | cytosol | 2.6.1.45 | PAS_chr1-4_0489 | -
r1325: phosphatidylserine synthase, yeast-specific | L-Serine + CDPdiacylglycerol, yeast-specific <-> H+ + phosphatidylserine, yeast-specific + CMP | cytosol | 2.7.8.8 | PAS_chr1-1_0420 | -
r1330: phosphatidylserine decarboxylase, yeast-specific, mitochondrial | H+ + phosphatidylserine, yeast-specific -> CO2 + phosphatidylethanolamine, yeast-specific | cytosol | 4.1.1.65 | PAS_chr1-4_0019 or PAS_chr3_1127 | -
r1328: Phospholipase D | H2O + phosphatidylethanolamine, yeast-specific <-> Phosphatidate, yeast-specific + Ethanolamine | cytosol | 3.1.4.4 | PAS_chr3_0646 | -
r1306: Ethanolamine kinase | ATP + Ethanolamine -> ADP + H+ + Ethanolamine phosphate | cytosol | 2.7.1.32 | PAS_chr1-4_0390 | -
r1351: phosphatidate kinase, yeast-specific | ATP + Phosphatidate, yeast-specific -> ADP + diacylglycerol pyrophosphate, yeast-specific | cytosol | - | - | -
r1357: Phosphlipase A (phosphatidylethanolamine) | H2O + phosphatidylethanolamine, yeast-specific -> H+ + fatty acid + 1agpe_SC | cytosol | - | PAS_chr4_0153 | -
r1355: Lysophospholipase L (acyl-glycerophosphoethanolamine) | H2O + 1agpe_SC -> H+ + fatty acid + Sn-Glycero-3-phosphoethanolamine | cytosol | - | PAS_chr4_0153 or PAS_chr1-1_0009 | -
r1353: Glycerophosphodiester phosphodiesterase (Glycerophosphoethanolamine) | H2O + Sn-Glycero-3-phosphoethanolamine -> H+ + Ethanolamine + Glycerol 3-phosphate | cytosol | - | PAS_chr3_0305 | -
r1362: Acyl-CoA:1-acyl-sn-glycero-3-phosphoethanolamine O-acyltransferase | faRcoa + 1agpe_SC -> CoA + phosphatidylethanolamine, yeast-specific | cytosol | - | PAS_chr3_0271 | -
r1360: Phosphatidylethanolamine phosphatidohydrolase | H2O + phosphatidylethanolamine, yeast-specific -> H+ + Phosphatidate, yeast-specific + Ethanolamine | cytosol | - | PAS_chr3_0646 | -
r1361: Phosphatidylethanolamine ethanolaminephosphohydrolase | H2O + phosphatidylethanolamine, yeast-specific -> H+ + 1,2-Diacylglycerol, yeast-specific + Ethanolamine phosphate | cytosol | - | PAS_chr4_0700 | -
r2243: L-serine:tRNASec ligase (AMP-forming) | ATP + L-Serine + tRNA(Sec) -> Diphosphate + AMP + L-Seryl-tRNA(Sec) | cytosol | - | PAS_chr1-4_0463 | -
r280: Phenylpyruvate decarboxylase | H+ + Phenylpyruvate -> CO2 + Phenylacetaldehyde | cytosol | 4.1.1.1, 4.1.1.- | PAS_chr3_0188 or PAS_chr3_0095 | -
r272: aldehyde dehydrogenase (2-phenylethanol, NADP) | H+ + NADPH + Phenylacetaldehyde -> NADP+ + 2-phenylethanol | cytosol | 1.1.1.2 | PAS_chr4_0576 | -
r287: aldehyde dehydrogenase (2-phenylethanol, NAD) | H+ + NADH + Phenylacetaldehyde -> NAD+ + 2-phenylethanol | cytosol | 1.1.1.1, 1.1.1.284 | PAS_chr2-1_0472 or PAS_chr3_1028 | -
r2268: aldehyde dehydrogenase (phenylacetaldehyde, NAD) | NAD+ + H2O + Phenylacetaldehyde -> 2 H+ + NADH + Phenylacetic acid | cytosol | 1.2.1.5 | PAS_chr2-1_0453 | -
r1214: D-phenylalanine oxidase | H2O + O2 + D-Phenylalanine <-> Ammonium + Hydrogen peroxide + Phenylpyruvate | cytosol | - | NA | -
r2277: 4-hydroxyphenylpyruvate dioxygenase | O2 + Phenylpyruvate -> CO2 + 2-Hydroxyphenylacetate | cytosol | - | PAS_chr4_0335 | -
r2279: phenylpyruvate decarboxylase | Phenylpyruvate -> CO2 + Phenylacetaldehyde | cytosol | 4.1.1.- | PAS_chr3_0095 or PAS_chr4_0314 | -
r1744: L-aminoadipate-semialdehyde dehydrogenase (NADH) | NAD+ + H2O + L-2-Aminoadipate 6-semialdehyde -> 2 H+ + NADH + L-2-Aminoadipate | cytosol | - | PAS_chr1-4_0153 | -
r1729: L-aminoadipate-semialdehyde dehydrogenase (NADPH) | ATP + H+ + NADPH + L-2-Aminoadipate -> NADP+ + Diphosphate + AMP + L-2-Aminoadipate 6-semialdehyde | cytosol | 1.2.1.31 | PAS_chr1-4_0153 | -
r1258: methylmalonate-semialdehyde dehydrogenase (malonic semialdehyde) | NAD+ + CoA + Malonate semialdehyde -> NADH + CO2 + Acetyl-CoA | cytosol | - | - | -
r1739: 4-Hydroxy-L-threonine synthase | H2O + O-Phospho-4-hydroxy-L-threonine -> Phosphate + 4-Hydroxy-L-threonine | cytosol | 4.2.3.1 | PAS_chr2-1_0269 or PAS_chr2-2_0408 | -
r930: histidinol-phosphatase | H2O + L-Histidinol phosphate -> Phosphate + L-Histidinol | cytosol | 3.1.3.15 | PAS_chr1-1_0397 | -
r929: histidinol dehydrogenase | 2 NAD+ + H2O + L-Histidinol -> 3 H+ + 2 NADH + L-Histidine | cytosol | 3.6.1.31, 3.5.4.19, 1.1.1.23 | PAS_chr1-4_0160 | -
r940: histidase | L-Histidine -> Ammonium + Urocanate C6H5N2O2 | cytosol | - | - | -
r942: urocanase | H2O + Urocanate C6H5N2O2 -> 4-Imidazolone-5-propanoate | cytosol | - | - | -
r941: imidazolonepropionase | H2O + 4-Imidazolone-5-propanoate -> N-Formimidoyl-L-glutamate | cytosol | - | - | -
r1708: Pyrimidine moiety synthesis | L-Histidine + Pyridoxine -> 4-Amino-5-hydroxymethyl-2-methylpyrimidine | cytosol | - | NA | -
r944: histidinol dehydrogenase (step 1) | NAD+ + L-Histidinol -> H+ + NADH + hstdal | cytosol | - | PAS_chr1-4_0160 | -
r943: histidinol dehydrogenase (step 2) | NAD+ + H2O + hstdal -> 2 H+ + NADH + L-Histidine | cytosol | - | PAS_chr1-4_0160 | -
r879: phosphoserine phosphatase (L-serine) | H2O + O-Phospho-L-serine -> Phosphate + L-Serine | cytosol | 3.1.3.3 | PAS_chr4_0285 | -
r997: 2,3-diketo-5-methylthio-1-phosphopentane degradation reaction | 3 H2O + 2,3-diketo-5-methylthio-1-phosphopentane -> 6 H+ + Phosphate + formate + 2-keto-4-methylthiobutyrate | cytosol | 3.1.3.77, 1.13.11.53, 1.13.11.54 | PAS_chr2-2_0446 or PAS_chr2-1_0422 | -
r1015: enolase-phosphatase | H2O + 2,3-diketo-5-methylthio-1-phosphopentane -> Phosphate + 1,2-Dihydroxy-5-(methylthio)pent-1-en-3-one | cytosol | 3.1.3.77 | PAS_chr2-2_0446 | -
r1014: 1,2-dihydroxy-3-keto-5-methylthiopentene dioxygenase | O2 + 1,2-Dihydroxy-5-(methylthio)pent-1-en-3-one -> formate + 2-keto-4-methylthiobutyrate | cytosol | 1.13.11.531 | PAS_chr2-1_0422 | -
r203: spermidine dehydrogenase | H2O + O2 + Spermidine -> Hydrogen peroxide + 4-Aminobutanal + 1,3-Diaminopropane | cytosol | - | NA | -
r1278: primary-amine oxidase | H2O + O2 + 1,3-Diaminopropane -> Ammonium + Hydrogen peroxide + 3-Aminopropanal | cytosol | 1.4.3.21 | PAS_chr1-4_0441 or PAS_chr2-1_0307 or PAS_chr4_0621 | -
r1279: aldehyde dehydrogenase (NAD+) | NAD+ + H2O + 3-Aminopropanal -> 2 H+ + NADH + D-Alanine | cytosol | 1.2.1.3 | PAS_chr1-4_0064 or PAS_chr2-1_0853 | -
r202: aldehyde dehydrogenase (NAD+) | NAD+ + H2O + 4-Aminobutanal -> H+ + NADH + 4-Aminobutanoate | cytosol | 1.2.1.3 | PAS_chr1-4_0064 or PAS_chr2-1_0853 or PAS_chr3_0987 or PAS_chr4_0043 | -
r214: aldehyde dehydrogenase (NADP+) | H2O + NADP+ + 4-Aminobutanal -> H+ + NADPH + 4-Aminobutanoate | cytosol | - | NA | -
r213: spermine synthase | Spermidine + S-Adenosylmethioninamine -> H+ + 5-Methylthioadenosine + Spermine | cytosol | 2.5.1.22 | PAS_chr4_0648 | -
r1277: poylamine oxidase | H2O + O2 + Spermine -> Hydrogen peroxide + Spermidine + 3-Aminopropanal | cytosol | - | PAS_chr3_0922 | -
r1260: Spermidine:(acceptor) oxidoreductase | H2O + O2 + Spermidine -> Hydrogen peroxide + 4-Aminobutanal + 1,3-Diaminopropane | cytosol | - | - | -
r1263: S-adenosylmethioninamine:cadaverine 3-aminopropyltransferase | S-Adenosylmethioninamine + Cadaverine -> H+ + 5-Methylthioadenosine + Aminopropylcadaverine | cytosol | - | PAS_chr2-1_0885 | -
r1316: methylene-fatty-acyl-phospholipid synthase, yeast-specific | S-Adenosyl-L-methionine + Phosphatidyl-N-methylethanolamine, yeast-specific -> H+ + S-Adenosyl-L-homocysteine + Phosphatidyl-N-dimethylethanolamine | cytosol | 2.1.1.16 | PAS_chr3_0859 | -
r1324: Phosphatidyl-N-methylethanolamine N-methyltransferase, yeast-specific | S-Adenosyl-L-methionine + Phosphatidyl-N-dimethylethanolamine -> H+ + S-Adenosyl-L-homocysteine + Phosphatidylcholine, yeast-specific | cytosol | 2.1.1.16 | PAS_chr3_0859 | -
r1356: phospholipase A2 | H2O + Phosphatidylcholine, yeast-specific -> H+ + fatty acid + 1-Acyl-sn-glycerol-3-phosphocholine, yeast-specific | cytosol | - | PAS_chr4_0153 or PAS_chr2-1_0466 | -
r1342: phospholipase B (phosphatidylcholine), yeast-specific | H2O + 1-Acyl-sn-glycerol-3-phosphocholine, yeast-specific -> H+ + fatty acid + sn-Glycero-3-phosphocholine | cytosol | 3.1.1.5 | PAS_chr1-1_0009 | -
r848: Glycerophosphodiester phosphodiesterase (Glycerophosphocholine) | H2O + sn-Glycero-3-phosphocholine -> H+ + Choline + Glycerol 3-phosphate | cytosol | 3.1.4.46 | PAS_chr2-2_0314 | -
r1354: lysophospholipase | H2O + 1-Acyl-sn-glycerol-3-phosphocholine, yeast-specific -> H+ + fatty acid + sn-Glycero-3-phosphocholine | cytosol | - | PAS_chr1-1_0009 or PAS_chr4_0153 | -
r1358: pyruvate carboxylase | H2O + Phosphatidylcholine, yeast-specific -> H+ + 1,2-Diacylglycerol, yeast-specific + Choline phosphate | cytosol | - | PAS_chr4_0700 | -
r1329: methylene-fatty-acyl-phospholipid synthase | S-Adenosyl-L-methionine + Phosphatidyl-N-dimethylethanolamine -> S-Adenosyl-L-homocysteine + Phosphatidylcholine, yeast-specific | cytosol | 2.1.1.16 | PAS_chr3_0859 | -
r1377: uroporphyrinogen methyltransferase | 2 S-Adenosyl-L-methionine + Uroporphyrinogen III -> H+ + 2 S-Adenosyl-L-homocysteine + dihydrosirohydrochlorin | cytosol | 2.1.1.107 | PAS_chr1-3_0078 | -
r1374: sirohydrochlorin dehydrogenase | NADP+ + dihydrosirohydrochlorin -> H+ + NADPH + sirohydrochlorin | cytosol | 1.3.1.76, 4.99.1.4 | PAS_chr1-4_0222 | -
r1375: sirohydrochlorin ferrochetalase | Fe2+ + sirohydrochlorin -> 3 H+ + Siroheme | cytosol | 1.3.1.76, 4.99.1.4 | PAS_chr1-4_0222 | -
r1750: histone-lysine N-methyltransferase, nuclear | S-Adenosyl-L-methionine + Protein lysine -> S-Adenosyl-L-homocysteine + Histone N6-methyl-L-lysine | cytosol | - | PAS_chr1-4_0287 or PAS_chr2-2_0494 or PAS_chr3_1133 | -
r1751: histone-lysine N-methyltransferase, nuclear | S-Adenosyl-L-methionine + Histone N6-methyl-L-lysine -> S-Adenosyl-L-homocysteine + Protein N6,N6-dimethyl-L-lysine | cytosol | - | PAS_chr2-2_0494 or PAS_chr3_1133 | -
r1752: histone-lysine N-methyltransferase, nuclear | S-Adenosyl-L-methionine + Protein N6,N6-dimethyl-L-lysine -> S-Adenosyl-L-homocysteine + Protein N6,N6,N6-trimethyl-L-lysine | cytosol | - | PAS_chr2-2_0494 or PAS_chr3_1133 | -
r1756: Hydrolases | 2 H2O + Protein N6,N6,N6-trimethyl-L-lysine -> N6,N6,N6-Trimethyl-L-lysine + 2 PROTEIN_W | cytosol | - | PAS_chr1-4_0187 or PAS_chr4_0874 | -
r874: homoserine kinase | ATP + L-Homoserine -> ADP + H+ + O-Phospho-L-homoserine | cytosol | 2.7.1.39 | PAS_chr3_0899 | -
r1737: threonine synthase | H2O + O-Phospho-L-homoserine -> Phosphate + L-Threonine | cytosol | 4.2.3.1 | PAS_chr2-1_0269 | -
r873: homoserine dehydrogenase (NADP), irreversible | H+ + NADPH + L-Aspartate 4-semialdehyde -> NADP+ + L-Homoserine | cytosol | 1.1.1.3 | PAS_chr1-4_0049 | -
r110: L-aspartate oxidase | H2O + L-Aspartate + O2 -> Oxaloacetate + Ammonium + Hydrogen peroxide | cytosol | - | PAS_chr3_0406 | -
r194: argininosuccinate synthase, reversible | ATP + L-Aspartate + L-Citrulline -> H+ + Diphosphate + AMP + N(omega)-(L-Arginino)succinate | cytosol | 6.3.4.5 | PAS_chr3_0216 | -
r195: argininosuccinate lyase | N(omega)-(L-Arginino)succinate -> Fumarate + L-Arginine | cytosol | 4.3.2.1 | PAS_chr1-1_0389 | -
r196: arginase | H2O + L-Arginine -> Ornithine + Urea | cytosol | 3.5.3.1 | PAS_chr2-2_0288 or PAS_chr4_0684 | -
r193: ornithine carbamoyltransferase, irreversible | Carbamoyl phosphate + Ornithine -> H+ + Phosphate + L-Citrulline | cytosol | 2.1.3.3 | PAS_chr3_0623 | -
r211: Ornithine Decarboxylase | H+ + Ornithine -> CO2 + Putrescine | cytosol | 4.1.1.17 | PAS_chr3_0417 | -
r1107: urea carboxylase | ATP + Bicarbonate + Urea <-> ADP + H+ + Phosphate + Allophanate | cytosol | 6.3.4.6, 3.5.1.54 | PAS_chr4_0173 | -
r1105: allophanate hydrolase | 3 H+ + H2O + Allophanate -> 2 CO2 + 2 Ammonium | cytosol | 6.3.4.6, 3.5.1.54 | PAS_chr4_0173 | -
r201: oxygen 2-oxidoreductase | O2 + L-Arginine -> H2O + CO2 + 4-Guanidinobutanamide | cytosol | - | NA | -
r204: amidase | H2O + 4-Guanidinobutanamide -> Ammonium + 4-Guanidinobutanoate | cytosol | 6.3.5.6, 6.3.5.7, 3.5.1.4 | PAS_chr2-1_0400 or PAS_chr3_0283 | -
r200: 4-Guanidinobutanoate amidinohydrolase | H2O + 4-Guanidinobutanoate -> Urea + 4-Aminobutanoate | cytosol | - | NA | -
r1256: aspartate 1-decarboxylase | H+ + L-Aspartate -> CO2 + Beta-Alanine | cytosol | - | - | -
r1392: aspartate carbamoyltransferase | L-Aspartate + Carbamoyl phosphate -> H+ + Phosphate + N-Carbamoyl-L-aspartate | cytosol | 6.3.5.5, 2.1.3.2 | PAS_chr2-2_0142 | -
r1413: dihydroorotase | H+ + N-Carbamoyl-L-aspartate <-> H2O + (S)-Dihydroorotate | cytosol | 6.3.5.5, 2.1.3.2, 3.5.2.3 | PAS_chr2-2_0142 or PAS_chr2-1_0593 | -
r1412: dihydoorotic acid dehydrogenase (irreversible) | O2 + (S)-Dihydroorotate -> Hydrogen peroxide + Orotate | cytosol | 1.3.5.2 | PAS_chr2-2_0021 | -
r2391: L-aspartate oxidase | L-Aspartate + O2 -> H+ + Hydrogen peroxide + Iminoaspartate | cytosol | - | PAS_chr3_0406 | -
r2403: quinolinate synthase | Dihydroxyacetone phosphate + Iminoaspartate -> Phosphate + 2 H2O + Quinolinate | cytosol | - | - | -
r2407: glutamate decarboxylase | L-Aspartate -> CO2 + D-Alanine | cytosol | 4.1.1.15 | PAS_chr2-1_0343 or PAS_chr3_0965 | -
r207: carbamoyl-phosphate synthase (glutamine-hydrolysing) | 2 ATP + H2O + Bicarbonate + L-Glutamine -> 2 ADP + 2 H+ + Phosphate + L-Glutamate + Carbamoyl phosphate | cytosol | 6.3.5.5, 2.1.3.2 | (PAS_chr4_0138 and PAS_chr3_0799) or PAS_chr2-2_0142 | -
r836: glutaminase | H2O + L-Glutamine -> L-Glutamate + Ammonium | cytosol | - | - | -
r840: anthranilate synthase | L-Glutamine + chorismate -> H+ + Pyruvate + L-Glutamate + Anthranilate | cytosol | 4.1.3.27 | PAS_chr3_0962 or PAS_chr2-1_0158 | -
r1404: CTP synthase (glutamine) | ATP + H2O + UTP + L-Glutamine -> ADP + 2 H+ + Phosphate + L-Glutamate + CTP | cytosol | 6.3.4.2 | PAS_chr4_0994 | -
r2227: glutamyl-tRNA(Gln) amidotransferase | ATP + H2O + L-Glutamine + L-Glutamyl-tRNA(Gln) -> ADP + H+ + Phosphate + L-Glutamate + L-Glutaminyl-tRNA(Gln) | cytosol | - | PAS_chr2-1_0400 | -
r2241: Asp-tRNA(Asn):L-glutamine amido-ligase (ADP-forming) | ATP + H2O + L-Glutamine + L-Aspartyl-tRNA(Asn) -> ADP + Phosphate + L-Glutamate + L-Asparaginyl-tRNA(Asn) | cytosol | - | PAS_chr2-1_0400 | -
r832: succinate-semialdehyde dehydrogenase (NADP) | H2O + NADP+ + Succinic semialdehyde -> 2 H+ + NADPH + Succinate | cytosol | - | PAS_chr1-3_0024 | -
r1146: Hypoxanthine:oxygen oxidoreductase | H2O + O2 + Hypoxanthine -> Hydrogen peroxide + Xanthine | cytosol | - | PAS_chr2-2_0112 | -
r1296: 1-phosphatidylinositol 3-kinase, yeast-specific | ATP + phosphatidyl-1D-myo-inositol, yeast-specific -> ADP + H+ + phosphatidyl-1D-myo-3-inositol, yeast-specific | cytosol | 2.7.1.137 | PAS_chr2-1_0557 or PAS_chr4_0478 | -
r1322: phosphatidylinositol-3-phosphate 5-kinase, yeast-specfic | ATP + phosphatidyl-1D-myo-3-inositol, yeast-specific -> ADP + H+ + 1-Phosphatidyl-D-myo-inositol 3,5-bisphosphate, yeast-specific | cytosol | - | PAS_chr2-2_0402 | -
r1297: 1-phosphatidylinositol-3,5-bisphosphate 5-phosphatase, yeast-specific | H2O + 1-Phosphatidyl-D-myo-inositol 3,5-bisphosphate, yeast-specific -> Phosphate + phosphatidyl-1D-myo-3-inositol, yeast-specific | cytosol | - | PAS_chr1-4_0617 or PAS_chr2-1_0178 | -
r1320: phosphatidylinositol 4-kinase, yeast-specific | ATP + phosphatidyl-1D-myo-inositol, yeast-specific -> ADP + H+ + phosphatidyl-1D-myo-4-inositol, yeast specific | cytosol | 2.7.1.67 | PAS_chr1-4_0380 or PAS_chr1-3_0100 | -
r1323: phosphatidylinositol-4-phosphate 5-kinase, yeast-specfic | ATP + phosphatidyl-1D-myo-4-inositol, yeast specific -> ADP + H+ + 1-Phosphatidyl-D-myo-inositol 4,5-bisphosphate, yeast-specific | cytosol | 2.7.1.68 | PAS_chr1-1_0457 | -
r1298: 1-phosphatidylinositol-4,5-bisphosphate 5-phosphatase, yeast-specific | H2O + 1-Phosphatidyl-D-myo-inositol 4,5-bisphosphate, yeast-specific -> Phosphate + pi4p | cytosol | - | PAS_chr1-3_0235 or PAS_chr2-1_0424 or PAS_chr2-1_0178 | -
r970: phosphatidylinositol-4-phosphate 4-phosphatase | H2O + pi4p -> Phosphate + phosphatidyl-1D-myo-inositol, yeast-specific | cytosol | - | PAS_chr1-4_0617 | -
r1299: 1-phosphatidylinositol-4,5-bisphosphate phosphodiesterase, yeast-specific | H2O + 1-Phosphatidyl-D-myo-inositol 4,5-bisphosphate, yeast-specific -> H+ + 1,2-Diacylglycerol, yeast-specific + 1D-myo-Inositol 1,4,5-trisphosphate | cytosol | 3.1.4.11 | PAS_chr4_0700 | -
r965: ATP:1D-myo-inositol-1,4,5-trisphosphate 6-phosphotransferase | ATP + 1D-myo-Inositol 1,4,5-trisphosphate -> ADP + H+ + 1D-myo-Inositol 1,4,5,6-tetrakisphosphate | cytosol | - | PAS_chr1-4_0293 | -
r975: 1D-myo-Inositol 1,4,5,6-tetrakisphosphate | H2O + 1D-myo-Inositol 1,4,5,6-tetrakisphosphate -> Phosphate + 1D-myo-Inositol 1,4,5-trisphosphate | cytosol | - | PAS_chr1-4_0617 | -
r966: inositol-1,4,5-trisphosphate 5-phosphatase | H2O + 1D-myo-Inositol 1,4,5-trisphosphate -> Phosphate + 1D-myo-Inositol 1,4-bisphosphate | cytosol | - | PAS_chr2-1_0178 or PAS_chr2-1_0178 or PAS_chr2-1_0424 or PAS_chr3_0281 | -
r967: inositol-1,4-bisphosphate 1-phosphatase | H2O + 1D-myo-Inositol 1,4-bisphosphate <-> Phosphate + myo-Inositol 4-phosphate | cytosol | - | PAS_chr2-1_0178 or PAS_chr2-1_0178 or PAS_chr2-1_0424 or PAS_chr3_0281 | -
r1313: inositol-1,4,5-triphosphate 6-kinase, nucleus | ATP + 1D-myo-Inositol 1,4,5-trisphosphate -> ADP + H+ + 1D-myo-Inositol 1,4,5,6-tetrakisphosphate | cytosol | 2.7.1.140, 2.7.1.151 | PAS_chr1-4_0293 | -
r1312: inositol-1,4,5,6- tetrakisphosphate 3-kinase, nucleus | ATP + 1D-myo-Inositol 1,4,5,6-tetrakisphosphate -> ADP + H+ + 1D-myo-Inositol 1,3,4,5,6-pentakisphosphate | cytosol | 2.7.1.140, 2.7.1.151 | PAS_chr1-4_0293 | -
r1310: inositol-1,3,4,5,6-pentakisphosphate 2-kinase, nuclear | ATP + 1D-myo-Inositol 1,3,4,5,6-pentakisphosphate -> ADP + H+ + myo-Inositol hexakisphosphate | cytosol | - | PAS_chr3_0630 | -
r952: 1-diphosphoinositol-2,3,4,5,6-pentakisphosphate synthase | ATP + H+ + myo-Inositol hexakisphosphate -> ADP + ppmi23456p | cytosol | - | PAS_chr1-1_0005 | -
r951: 1-diphosphoinositol-2,3,4,5,6-pentakisphosphate diphosphohydrolase | H2O + ppmi23456p -> 2 H+ + Phosphate + myo-Inositol hexakisphosphate | cytosol | - | PAS_chr1-1_0005 | -
r954: 3-diphosphoinositol-2,3,4,5,6-pentakisphosphate synthase | ATP + H+ + myo-Inositol hexakisphosphate -> ADP + ppmi12456p | cytosol | - | PAS_chr1-1_0005 | -
r953: 3-diphosphoinositol-2,3,4,5,6-pentakisphosphate diphosphohydrolase | H2O + ppmi12456p -> 2 H+ + Phosphate + myo-Inositol hexakisphosphate | cytosol | - | PAS_chr1-1_0005 | -